Path2Models BMID000000142004: Fatty acid degradation
Organism: Mycobacterium leprae (strain TN)
28 reactions and 15 genes.
The model assigns no subsystems; reactions are grouped by the KEGG pathway of their KEGG reaction, so a group may be only a fragment of its pathway. Arrows are two-way because the pipeline did not curate directions.

1. (S)-3-Hydroxybutanoyl-CoA hydro-lyase, EC 4.2.1.-, 4.2.1.116, 4.2.1.17, 4.2.1.55
   H2O + crotonoyl-CoA(4-) <=> (S)-3-hydroxybutanoyl-CoA(4-)  (intracellular)
   Genes: ML0120 or ML1241 or ML1724 or ML2118 or ML2161 or ML2401 or ML2402
   KEGG R03026

2. (S)-3-Hydroxybutanoyl-CoA:NAD+ oxidoreductase, EC 1.1.1.157, 1.1.1.211, 1.1.1.35
   H(+) + NADH(2-) + acetoacetyl-CoA(4-) <=> (S)-3-hydroxybutanoyl-CoA(4-) + NAD(+)  (intracellular)
   Genes: ML2161 or ML2461
   KEGG R01975

3. (S)-3-Hydroxybutanoyl-CoA 3-epimerase, EC 5.1.2.3
   (R)-3-hydroxybutanoyl-CoA(4-) <=> (S)-3-hydroxybutanoyl-CoA(4-)  (intracellular)
   Genes: ML2161
   KEGG R03276

4. (S)-hydroxyhexanoyl-CoA:NAD+ oxidoreductase, EC 1.1.1.211, 1.1.1.35
   H(+) + NADH(2-) + 3-oxohexanoyl-CoA <=> (S)-3-hydroxyhexanoyl-CoA + NAD(+)  (intracellular)
   Genes: ML2161
   KEGG R04748

5. (S)-Hydroxyhexanoyl-CoA hydro-lyase, EC 4.2.1.-, 4.2.1.17, 4.2.1.74
   H2O + trans-hex-2-enoyl-CoA <=> (S)-3-hydroxyhexanoyl-CoA  (intracellular)
   Genes: ML0120 or ML1241 or ML1724 or ML2118 or ML2161 or ML2401 or ML2402
   KEGG R04749

6. (S)-hydroxyoctanoyl-CoA:NAD+ oxidoreductase, EC 1.1.1.211, 1.1.1.35
   H(+) + NADH(2-) + 3-oxooctanoyl-CoA <=> (S)-3-hydroxyoctanoyl-CoA + NAD(+)  (intracellular)
   Genes: ML2161
   KEGG R04745

7. (S)-Hydroxyoctanoyl-CoA hydro-lyase, EC 4.2.1.17, 4.2.1.74
   H2O + trans-oct-2-enoyl-CoA <=> (S)-3-hydroxyoctanoyl-CoA  (intracellular)
   Genes: ML0120 or ML1241 or ML1724 or ML2118 or ML2161 or ML2401 or ML2402
   KEGG R04746

8. (S)-hydroxydecanoyl-CoA:NAD+ oxidoreductase, EC 1.1.1.211, 1.1.1.35
   H(+) + NADH(2-) + 3-oxodecanoyl-CoA <=> (S)-3-hydroxydecanoyl-CoA + NAD(+)  (intracellular)
   Genes: ML2161
   KEGG R04743

9. (S)-Hydroxydecanoyl-CoA hydro-lyase, EC 4.2.1.17, 4.2.1.74
   H2O + trans-dec-2-enoyl-CoA <=> (S)-3-hydroxydecanoyl-CoA  (intracellular)
   Genes: ML0120 or ML1241 or ML1724 or ML2118 or ML2161 or ML2401 or ML2402
   KEGG R04744

10. (S)-3-hydroxydodecanoyl-CoA:NAD+ oxidoreductase, EC 1.1.1.211, 1.1.1.35
   H(+) + NADH(2-) + 3-oxolauroyl-CoA <=> (S)-3-hydroxylauroyl-CoA + NAD(+)  (intracellular)
   Genes: ML2161
   KEGG R04741

11. (S)-3-Hydroxydodecanoyl-CoA hydro-lyase, EC 4.2.1.17, 4.2.1.74
   H2O + trans-dodec-2-enoyl-CoA(4-) <=> (S)-3-hydroxylauroyl-CoA  (intracellular)
   Genes: ML0120 or ML1241 or ML1724 or ML2118 or ML2161 or ML2401 or ML2402
   KEGG R04170

12. primary_alcohol:NAD+ oxidoreductase, EC 1.1.1.1, 1.1.1.71
   H(+) + NADH(2-) + aldehyde <=> NAD(+) + a primary alcohol  (intracellular)
   Genes: ML2053
   KEGG R00623, R07326

13. (S)-3-Hydroxytetradecanoyl-CoA:NAD+ oxidoreductase, EC 1.1.1.211, 1.1.1.35
   H(+) + NADH(2-) + 3-oxotetradecanoyl-CoA <=> (S)-3-hydroxytetradecanoyl-CoA + NAD(+)  (intracellular)
   Genes: ML2161
   KEGG R04739

14. (S)-3-Hydroxytetradecanoyl-CoA hydro-lyase, EC 4.2.1.17, 4.2.1.74
   H2O + trans-tetradec-2-enoyl-CoA <=> (S)-3-hydroxytetradecanoyl-CoA  (intracellular)
   Genes: ML0120 or ML1241 or ML1724 or ML2118 or ML2161 or ML2401 or ML2402
   KEGG R04740

15. Aldehyde:NAD+ oxidoreductase, EC 1.2.1.3, 1.2.1.5
   H2O + aldehyde + NAD(+) <=> 2 H(+) + NADH(2-) + fatty acid anion  (intracellular)
   Genes: ML2639
   KEGG R00538, R00631

16. (S)-3-Hydroxyhexadecanoyl-CoA:NAD+ oxidoreductase, EC 1.1.1.211, 1.1.1.35
   H(+) + NADH(2-) + 3-oxopalmitoyl-CoA(4-) <=> NAD(+) + (S)-3-hydroxypalmitoyl-CoA  (intracellular)
   Genes: ML2161
   KEGG R04737

17. (S)-3-Hydroxyhexadecanoyl-CoA hydro-lyase, EC 4.2.1.17, 4.2.1.74
   H2O + (E)-hexadec-2-enoyl-CoA <=> (S)-3-hydroxypalmitoyl-CoA  (intracellular)
   Genes: ML0120 or ML1241 or ML1724 or ML2118 or ML2161 or ML2401 or ML2402
   KEGG R04738

18. Butanoyl-CoA:oxygen 2-oxidoreductase, EC 1.3.3.6, 1.3.8.1, 1.3.8.7, 1.3.99.-, 1.3.99.2, 1.3.99.3
   H(+) + crotonoyl-CoA(4-) + FADH2 <=> H(+) + butanoyl-CoA + FAD  (intracellular)
   Genes: ML0660
   KEGG R01175

19. butanoyl-CoA:acetyl-CoA C-butanoyltransferase, EC 2.3.1.155, 2.3.1.16, 2.3.1.9
   CoA + 3-oxohexanoyl-CoA <=> acetyl-CoA(4-) + butanoyl-CoA  (intracellular)
   Genes: ML1158 or ML2162 or ML2564
   KEGG R01177

20. Acetyl-CoA:acetyl-CoA C-acetyltransferase, EC 2.3.1.16, 2.3.1.9
   CoA + acetoacetyl-CoA(4-) <=> 2 acetyl-CoA(4-)  (intracellular)
   Genes: ML1158 or ML2162 or ML2564
   KEGG R00238

21. cis,cis-3,6-Dodecadienoyl-CoA delta3-cis-delta2-trans-isomerase, EC 5.3.3.8
   trans,cis-Lauro-2,6-dienoyl-CoA <=> cis,cis-3,6-Dodecadienoyl-CoA  (intracellular)
   Genes: ML2161
   KEGG R04756

22. Hexanoyl-CoA:(acceptor) 2,3-oxidoreductase, EC 1.3.3.6, 1.3.8.1, 1.3.8.7, 1.3.8.8, 1.3.99.-, 1.3.99.13, 1.3.99.2, 1.3.99.3
   H(+) + FADH2 + trans-hex-2-enoyl-CoA <=> H(+) + hexanoyl-CoA + FAD  (intracellular)
   Genes: ML0660
   KEGG R04751

23. Octanoyl-CoA:oxygen 2-oxidoreductase, EC 1.3.3.6, 1.3.8.7, 1.3.8.8, 1.3.99.-, 1.3.99.13, 1.3.99.3
   H(+) + octanoyl-CoA(4-) + FAD <=> H(+) + FADH2 + trans-oct-2-enoyl-CoA  (intracellular)
   Genes: ML0660
   KEGG R03777

24. Decanoyl-CoA:(acceptor) 2,3-oxidoreductase, EC 1.3.3.6, 1.3.8.7, 1.3.8.8, 1.3.99.-, 1.3.99.13, 1.3.99.3
   H(+) + FADH2 + trans-dec-2-enoyl-CoA <=> H(+) + decanoyl-CoA + FAD  (intracellular)
   Genes: ML0660
   KEGG R04754

25. Lauroyl-CoA:(acceptor) 2,3-oxidoreductase, EC 1.3.3.6, 1.3.8.7, 1.3.8.8, 1.3.99.-, 1.3.99.13, 1.3.99.3
   H(+) + lauroyl-CoA(4-) + FAD <=> H(+) + FADH2 + trans-dodec-2-enoyl-CoA(4-)  (intracellular)
   Genes: ML0660
   KEGG R03857

26. Tetradecanoyl-CoA:(acceptor) 2,3-oxidoreductase, EC 1.3.3.6, 1.3.8.7, 1.3.8.8, 1.3.8.9, 1.3.99.-, 1.3.99.13, 1.3.99.3
   H(+) + myristoyl-CoA(4-) + FAD <=> H(+) + FADH2 + trans-tetradec-2-enoyl-CoA  (intracellular)
   Genes: ML0660
   KEGG R03990

27. Palmitoyl-CoA:oxygen 2-oxidoreductase, EC 1.3.3.6, 1.3.8.7, 1.3.8.8, 1.3.8.9, 1.3.99.-, 1.3.99.13, 1.3.99.3
   H(+) + palmitoyl-CoA + FAD <=> H(+) + FADH2 + (E)-hexadec-2-enoyl-CoA  (intracellular)
   Genes: ML0660
   KEGG R01279

28. Palmitate:CoA ligase (AMP-forming), EC 6.2.1.12, 6.2.1.3
   diphosphate(3-) + AMP + palmitoyl-CoA <=> palmitate + CoA + ATP  (intracellular)
   Genes: ML0887
   KEGG R01280